Exchange and demand reactions in Ligilactobacillus saerimneri DSM 16049
Subsystem of Lactobacillus saerimneri DSM 16049 (Tjmoutinho/Lactobacillus), a genome-scale metabolic model of Ligilactobacillus saerimneri DSM 16049. It holds 86 reactions.

Boundary reactions, extracellular, both ways: L-methionine R-oxide; Pb; Glycine; H+; L-alanylglycine; ala-L-Thr-L; Putrescine; ala-L-glu-L; Salicin; Cd2+; GLUM; D-Fructose; H2O; Cu2+; D-Mannitol; Cys-Gly; Maltose; Glycerol; Gly-Met; Phosphate; L-Methionine; Zn2+; ala-L-asp-L; Sucrose; Dulcose; Gly-Phe; D-Serine; L-Serine; D-Methionine; N-Acetyl-D-glucosamine; Gly-Cys; Ursin; Gly-Gln; Allantoin; Riboflavin; Sorbitol; D-Alanine; Cytosine; Mg; D-Mannose; Thiamin; Ornithine; L-Lysine; Gly-Tyr; fe3; Na+; Mn2+; Co2+; L-Methionine S-oxide; Hg2+; Ala-Leu; gly-asp-L; D-Glucose; TRHL; HYXN; gly-pro-L; Gly-Leu; BIOT; O2; gly-glu-L; Ala-Gln; Uracil; met-L-ala-L; gly-asn-L; K+; Ala-His; CO2; Cobinamide; 4-Hydroxybenzoate; L-Tryptophan; L-Isoleucine; Folate; Cl-; ocdca; Heme; Sulfate; Guanosine; L-Arginine; Ca2+; NADP; Menaquinone 7; L-Valine; Lanosterol; Spermidine; CoA.

Boundary reactions, cytosol, both ways: Biomass.